One subsystem of 796 (emmaatlls/git_repository_emma), a genome-scale metabolic model of an organism or community that the file does not name: 3 reactions and 3 genes.
The model file names no subsystems; reactions are grouped by the subsystem or pathway that their identifiers have in BiGG, VMH, KEGG or MetaCyc, so a group may be only a fragment of its pathway.

1. 5 dehydro 4 deoxyglucarate dehydratase   decarboxylating
   5-Dehydro-4-deoxy-D-glucarate + H+ → 2 5 Dioxopentanoate + CO2 + H2O  (cytosol)
   Genes: CPMLCC_01718

2. Ketoglutarate semialdehyde dehydrogenase
   2 5 Dioxopentanoate + H2O + Nicotinamide adenine dinucleotide phosphate ⇌ 2-Oxoglutarate + 2 H+ + Nicotinamide adenine dinucleotide phosphate - reduced  (cytosol)
   Genes: CPMLCC_04700

3. 2 5 diketo D gluconate reductase
   2,5-diketo-D-gluconate + H+ + Nicotinamide adenine dinucleotide phosphate - reduced → 2-Dehydro-D-gluconate + Nicotinamide adenine dinucleotide phosphate  (cytosol)
   Genes: CPMLCC_03840

Subsystem: Alternate Carbon, Ascorbate and Aldarate Metabolism